A KEGG organism pathway
Organism: Stenotrophomonas sp. MYb57 (Prokaryotes > Bacteria > other Gammaproteobacteria > Stenotrophomonas)
Projected from a reference pathway through KEGG orthologs, so not all of it need apply to this organism.

[Reactions]
L-Glutamate => L-Glutamyl 5-phosphate. ATP + L-Glutamate <=> ADP + L-Glutamyl 5-phosphate (R00239, EC 2.7.2.11). Catalysed by glutamate 5-kinase: proB (CLM74_14430).
L-Glutamyl 5-phosphate => L-Glutamate 5-semialdehyde. L-Glutamate 5-semialdehyde + Orthophosphate + NADP+ <=> L-Glutamyl 5-phosphate + NADPH + H+ (R03313, EC 1.2.1.41). Catalysed by glutamate-5-semialdehyde dehydrogenase: CLM74_14425.

The pathway described above: Carbapenem biosynthesis - Stenotrophomonas sp. MYb57
KEGG pathway stem00332
Class: Metabolism > Biosynthesis of other secondary metabolites
